Methane metabolism in Clostridium botulinum (strain Langeland / NCTC 10281 / Type F)
Subsystem of Path2Models BMID000000140662, a genome-scale metabolic model of Clostridium botulinum (strain Langeland / NCTC 10281 / Type F). It holds 25 reactions and 55 genes.
The model assigns no subsystems; reactions are grouped by the KEGG pathway of their KEGG reaction, so a group may be only a fragment of its pathway. Arrows are two-way because the pipeline did not curate directions.

1. D-fructose-1,6-bisphosphate D-glyceraldehyde-3-phosphate-lyase (glycerone-phosphate-forming), EC 4.1.2.13
   D-fructofuranose 1,6-bisphosphate(4-) <=> D-glyceraldehyde 3-phosphate + glycerone phosphate  (intracellular)
   Genes: CLI_0258 or MetaCyc_GJIE_1331_MONOMER or MetaCyc_GJIE_238_MONOMER
   KEGG R01068, R01070

2. ATP:glycerone phosphotransferase, EC 2.7.1.29
   H(+) + ADP + glycerone phosphate <=> ATP + glycerone  (intracellular)
   Genes: CLI_1061 or MetaCyc_GJIE_1037_MONOMER
   KEGG R01011

3. ATP:D-fructose-6-phosphate 1-phosphotransferase, EC 2.7.1.11
   H(+) + D-fructofuranose 1,6-bisphosphate(4-) + ADP <=> ATP + beta-D-fructofuranose 6-phosphate(2-)  (intracellular)
   Genes: CLI_2059 or CLI_3557 or CLI_0596 or CLI_2680 or MetaCyc_GJIE_3522_MONOMER
   KEGG R00756, R04779

4. D-Fructose-1,6-bisphosphate 1-phosphohydrolase, EC 3.1.3.11
   H2O + D-fructofuranose 1,6-bisphosphate(4-) <=> beta-D-fructofuranose 6-phosphate(2-) + phosphate  (intracellular)
   Genes: CLI_0596 or CLI_2680 or CLI_2059 or CLI_3557 or MetaCyc_GJIE_575_MONOMER or MetaCyc_GJIE_2646_MONOMER
   KEGG R00762, R04780

5. acetyl-CoA:phosphate acetyltransferase, EC 2.3.1.8
   CoA + acetyl phosphate(2-) <=> acetyl-CoA(4-) + phosphate  (intracellular)
   Genes: CLI_2150 or CLI_2517 or MetaCyc_GJIE_3144_MONOMER or MetaCyc_GJIE_2486_MONOMER
   KEGG R00230

6. pyruvate:ferredoxin 2-oxidoreductase (CoA-acetylating), EC 1.2.7.-, 1.2.7.1
   H(+) + CO(2) + reduced ferredoxin + acetyl-CoA(4-) <=> CoA + oxidized ferredoxin + pyruvate  (intracellular)
   Genes: CLI_1276 or CLI_2810 or CLI_0769 or CLI_1707 or CLI_1708 or CLI_1710 or CLI_1711 or CLI_2161 or CLI_3322 or CLI_3354 or MetaCyc_GJIE_1252_MONOMER or MetaCyc_GJIE_2774_MONOMER
   KEGG R01196

7. carbon-monoxide,water:ferredoxin oxidoreductase, EC 1.2.7.4
   CO(2) + reduced ferredoxin <=> oxidized ferredoxin + H2O + carbon monoxide(1+)  (intracellular)
   Genes: CLI_0333 or CLI_1372 or CLI_1426 or CLI_1427 or CLI_2267
   KEGG R07157

8. carbon monoxide dehydrogenase/acetyl-CoA synthase (CODH/ACS), EC 1.2.7.4, 1.2.99.2, 2.1.1.245, 2.3.1.-, 2.3.1.169
   H(+) + acetyl-CoA(4-) + 5,6,7,8-tetrahydromethanopterin(3-) <=> CoA + 5-methyl-5,6,7,8-tetrahydromethanopterin + carbon monoxide(1+)  (intracellular)
   Genes: CLI_0333 or CLI_1372 or CLI_1426 or CLI_1427 or CLI_2267
   KEGG R09096

9. ATP:pyruvate,water phosphotransferase, EC 2.7.9.2
   H2O + pyruvate + ATP <=> 2 H(+) + AMP + phosphoenolpyruvate + phosphate  (intracellular)
   Genes: CLI_2645 or CLI_3556 or MetaCyc_GJIE_2610_MONOMER
   KEGG R00199

10. 2-phospho-D-glycerate hydro-lyase (phosphoenolpyruvate-forming), EC 4.2.1.11
   H2O + phosphoenolpyruvate <=> 2-phospho-D-glycerate  (intracellular)
   Genes: CLI_0295 or MetaCyc_GJIE_275_MONOMER
   KEGG R00658

11. 2-Phospho-D-glycerate 2,3-phosphomutase, EC 5.4.2.1, 5.4.2.4
   3-phospho-D-glycerate <=> 2-phospho-D-glycerate  (intracellular)
   Genes: CLI_0294 or MetaCyc_GJIE_3853_MONOMER or MetaCyc_GJIE_818_MONOMER or MetaCyc_GJIE_274_MONOMER
   KEGG R01518

12. Acetate:CoA ligase (AMP-forming), EC 6.2.1.1
   diphosphate(3-) + AMP + acetyl-CoA(4-) <=> CoA + acetate + ATP  (intracellular)
   Genes: MetaCyc_GJIE_3428_MONOMER
   KEGG R00235

13. ATP:acetate phosphotransferase, EC 2.7.2.1, 2.7.2.15
   acetyl phosphate(2-) + ADP <=> acetate + ATP  (intracellular)
   Genes: CLI_2516 or MetaCyc_GJIE_2485_MONOMER
   KEGG R00315

14. (R)-2-phospho-3-sulfolactate phosphohydrolase, EC 3.1.3.71
   (2R)-2-O-phosphonato-3-sulfonatolactate(4-) + H2O <=> (R)-3-sulfolactate + phosphate  (intracellular)
   Genes: CLI_3775 or MetaCyc_GJIE_3732_MONOMER
   KEGG R05789

15. O-phospho-L-serine phosphohydrolase, EC 3.1.3.2, 3.1.3.26, 3.1.3.3, 3.1.3.8
   H2O + O-phospho-L-serine <=> L-serine + phosphate  (intracellular)
   KEGG R00582

16. 5,10-Methylenetetrahydrofolate:glycine hydroxymethyltransferase, EC 2.1.2.1
   (6R)-5,10-methylenetetrahydrofolate + H2O + glycine <=> L-serine + (6S)-5,6,7,8-tetrahydrofolate  (intracellular)
   Genes: CLI_2658 or CLI_0765 or MetaCyc_GJIE_2623_MONOMER
   KEGG R00945

17. 5,10-methylenetetrahydromethanopterin:glycine hydroxymethyltransferase, EC 2.1.2.-, 2.1.2.1
   H2O + glycine + 5,10-methylenetetrahydromethanopterin(3-) <=> L-serine + 5,6,7,8-tetrahydromethanopterin(3-)  (intracellular)
   Genes: CLI_2658
   KEGG R09099

18. L-Serine:glyoxylate aminotransferase, EC 2.6.1.45
   L-serine + glyoxylate <=> glycine + 3-hydroxypyruvate  (intracellular)
   Genes: CLI_2658
   KEGG R00588

19. 3-Phosphoserine:2-oxoglutarate aminotransferase, EC 2.6.1.52
   2-oxoglutarate + O-phospho-L-serine <=> 3-phospho-hydroxypyruvate + L-glutamate  (intracellular)
   Genes: MetaCyc_GJIE_1188_MONOMER
   KEGG R04173

20. 3-Phospho-D-glycerate:NAD+ 2-oxidoreductase, EC 1.1.1.95
   H(+) + NADH(2-) + 3-phospho-hydroxypyruvate <=> 3-phospho-D-glycerate + NAD(+)  (intracellular)
   Genes: CLI_1213 or MetaCyc_GJIE_1189_MONOMER
   KEGG R01513

21. (S)-malate:NAD+ oxidoreductase, EC 1.1.1.299, 1.1.1.37, 1.1.1.38
   H(+) + NADH(2-) + oxaloacetate <=> NAD(+) + (S)-malate  (intracellular)
   Genes: MetaCyc_GJIE_1576_MONOMER
   KEGG R00342

22. Formate:NAD+ oxidoreductase, EC 1.2.1.2
   formate + NAD(+) <=> NADH(2-) + CO(2)  (intracellular)
   Genes: MetaCyc_GJIE_1189_MONOMER
   KEGG R00519

23. Trimethylamine methyltransferase, EC 2.1.1.247, 2.1.1.250
   methyl-CoM(1-) + dimethylaminium <=> trimethylamine + coenzyme M  (intracellular)
   Genes: CLI_1578
   KEGG R09124

24. monomethylamine:5-hydroxybenzimidazolylcobamide Co-methyltransferase, EC 2.1.1.247, 2.1.1.248
   NH4(+) + methyl-CoM(1-) <=> methylammonium + coenzyme M  (intracellular)
   Genes: CLI_1578
   KEGG R09998

25. dimethylamine:5-hydroxybenzimidazolylcobamide Co-methyltransferase, EC 2.1.1.247, 2.1.1.249
   coenzyme M + dimethylaminium <=> methylammonium + methyl-CoM(1-)  (intracellular)
   Genes: CLI_1578
   KEGG R09999